Butanoate metabolism in Rhodobacter sphaeroides (strain ATCC 17029 / ATH 2.4.9)
Subsystem of Path2Models BMID000000141445, a genome-scale metabolic model of Rhodobacter sphaeroides (strain ATCC 17029 / ATH 2.4.9). It holds 30 reactions and 59 genes.
The model assigns no subsystems; reactions are grouped by the KEGG pathway of their KEGG reaction, so a group may be only a fragment of its pathway. Arrows are two-way because the pipeline did not curate directions.

- H2O + crotonoyl-CoA(4-) <-> (S)-3-hydroxybutanoyl-CoA(4-) in the intracellular. (S)-3-Hydroxybutanoyl-CoA hydro-lyase (EC 4.2.1.-, 4.2.1.116, 4.2.1.17, 4.2.1.55), encoded by Rsph17029_0871 or Rsph17029_0009 or MetaCyc_GHC8_3583_MONOMER or MetaCyc_GHC8_3617_MONOMER or MetaCyc_GHC8_3618_MONOMER or MetaCyc_GHC8_3694_MONOMER or MetaCyc_GHC8_9_MONOMER or MetaCyc_GHC8_1313_MONOMER or MetaCyc_GHC8_1818_MONOMER or MetaCyc_GHC8_2612_MONOMER.
- H(+) + NADH(2-) + acetoacetyl-CoA(4-) <-> (S)-3-hydroxybutanoyl-CoA(4-) + NAD(+) in the intracellular. (S)-3-Hydroxybutanoyl-CoA:NAD+ oxidoreductase (EC 1.1.1.157, 1.1.1.211, 1.1.1.35), encoded by Rsph17029_0871 or Rsph17029_3178 or Rsph17029_0321 or Rsph17029_3650.
- (R)-3-hydroxybutanoyl-CoA(4-) <-> (S)-3-hydroxybutanoyl-CoA(4-) in the intracellular. (S)-3-Hydroxybutanoyl-CoA 3-epimerase (EC 5.1.2.3), encoded by Rsph17029_0871.
- H(+) + acetoacetyl-CoA(4-) + NADPH <-> (S)-3-hydroxybutanoyl-CoA(4-) + NADP(+) in the intracellular. (S)-3-Hydroxybutanoyl-CoA:NADP+ oxidoreductase (EC 1.1.1.157, 1.1.1.35), encoded by Rsph17029_0321 or Rsph17029_3650 or Rsph17029_0871 or Rsph17029_3178.
- 2 H(+) + succinate(2-) + NADPH <-> 4-oxobutanoate + H2O + NADP(+) in the intracellular. Succinate-semialdehyde:NADP+ oxidoreductase (EC 1.2.1.16, 1.2.1.79), encoded by Rsph17029_2672 or MetaCyc_GHC8_2714_MONOMER.
- H(+) + acetoacetyl-CoA(4-) + NADPH <-> (R)-3-hydroxybutanoyl-CoA(4-) + NADP(+) in the intracellular. (R)-3-Hydroxybutanoyl-CoA:NADP+ oxidoreductase (EC 1.1.1.36), encoded by Rsph17029_2402.
- H2O + crotonoyl-CoA(4-) <-> (R)-3-hydroxybutanoyl-CoA(4-) in the intracellular. (3R)-3-Hydroxybutanoyl-CoA hydro-lyase (EC 1.1.1.36, 4.2.1.55), encoded by Rsph17029_0009.
- CoA + poly(3-hydroxybutyrate) <-> (R)-3-hydroxybutanoyl-CoA(4-) in the intracellular. R04254 (EC 2.3.1.-), encoded by Rsph17029_2036 or Rsph17029_2917.
- H(+) + butanal + NADPH <-> butan-1-ol + NADP(+) in the intracellular. R03545 (EC 1.1.1.-), encoded by Rsph17029_3799.
- H(+) + NADH(2-) + butanal <-> butan-1-ol + NAD(+) in the intracellular. R03544 (EC 1.1.1.-), encoded by Rsph17029_3799.
- (R)-3-hydroxybutanoate + NAD(+) <-> H(+) + NADH(2-) + acetoacetate in the intracellular. (R)-3-Hydroxybutanoate:NAD+ oxidoreductase (EC 1.1.1.30), encoded by Rsph17029_1436 or MetaCyc_GHC8_1458_MONOMER.
- acetoacetate + acetyl-CoA(4-) <-> (3S)-3-hydroxy-3-methylglutaryl-CoA(5-) in the intracellular. (S)-3-hydroxy-3-methylglutaryl-CoA acetoacetate-lyase (acetyl-CoA-forming) (EC 4.1.3.4), encoded by Rsph17029_1172 or MetaCyc_GHC8_1192_MONOMER.
- acetoacetate + succinyl-CoA(5-) <-> acetoacetyl-CoA(4-) + succinate(2-) in the intracellular. succinyl-CoA:acetoacetate CoA-transferase (EC 2.8.3.5), encoded by Rsph17029_0563 or Rsph17029_0564.
- CoA + acetoacetyl-CoA(4-) <-> 2 acetyl-CoA(4-) in the intracellular. Acetyl-CoA:acetyl-CoA C-acetyltransferase (EC 2.3.1.16, 2.3.1.9), encoded by Rsph17029_0022 or Rsph17029_0872 or Rsph17029_2401 or Rsph17029_3179 or Rsph17029_3921.
- CoA + pyruvate <-> acetyl-CoA(4-) + formate in the intracellular. Acetyl-CoA:formate C-acetyltransferase (EC 1.97.1.4, 2.3.1.54), encoded by Rsph17029_1147 or Rsph17029_1148 or Rsph17029_1149 or Rsph17029_1614 or Rsph17029_2622.
- H(+) + CO(2) + reduced ferredoxin + acetyl-CoA(4-) <-> CoA + oxidized ferredoxin + pyruvate in the intracellular. pyruvate:ferredoxin 2-oxidoreductase (CoA-acetylating) (EC 1.2.7.-, 1.2.7.1), encoded by Rsph17029_1147 or Rsph17029_1148 or Rsph17029_1149 or Rsph17029_1614 or Rsph17029_2622.
- 4-oxobutanoate + L-alanine zwitterion <-> 4-aminobutanoate + pyruvate in the intracellular. 4-aminobutyrate transaminase (pyruvate dependent) (EC 2.6.1.-, 2.6.1.96), encoded by Rsph17029_3993 or Rsph17029_0848.
- 4-oxobutanoate + L-glutamate <-> 4-aminobutanoate + 2-oxoglutarate in the intracellular. 4-aminobutanoate:2-oxoglutarate aminotransferase (EC 2.6.1.19), encoded by Rsph17029_0848 or Rsph17029_3993 or MetaCyc_GHC8_865_MONOMER.
- H(+) + 2 pyruvate <-> CO(2) + 2-acetyllactate in the intracellular. pyruvate:pyruvate acetaldehydetransferase (decarboxylating) (EC 2.2.1.6, 4.1.3.18), encoded by Rsph17029_1293 or Rsph17029_1294 or Rsph17029_3892 or MetaCyc_GHC8_1315_MONOMER or MetaCyc_GHC8_1314_MONOMER.
- (R)-malate(2-) + NAD(+) <-> NADH(2-) + CO(2) + pyruvate in the intracellular. (R)-Malate:NAD+ oxidoreductase (decarboxylating) (EC 1.1.1.83), encoded by Rsph17029_3034 or Rsph17029_3035.
- 2 H(+) + NADH(2-) + succinate(2-) <-> 4-oxobutanoate + H2O + NAD(+) in the intracellular. Succinate-semialdehyde:NAD+ oxidoreductase (EC 1.2.1.16, 1.2.1.24), encoded by Rsph17029_2672.
- H(+) + NADH(2-) + (R)-acetoin <-> (R,R)-butane-2,3-diol + NAD(+) in the intracellular. (R,R)-Butane-2,3-diol:NAD+ oxidoreductase (EC 1.1.1.4), encoded by Rsph17029_3545.
- H(+) + NADH(2-) + butane-2,3-dione <-> (R)-acetoin + NAD(+) in the intracellular. (R)-Acetoin:NAD+ oxidoreductase (EC 1.1.1.303, 1.1.1.4, 1.1.1.5), encoded by Rsph17029_3545.
- H(+) + NADH(2-) + crotonoyl-CoA(4-) <-> butanoyl-CoA + NAD(+) in the intracellular. Butanoyl-CoA:(acceptor) 2,3-oxidoreductase (EC 1.3.1.44, 1.3.8.1, 1.3.99.2), encoded by MetaCyc_GHC8_2661_MONOMER.
- CoA + butanoyl phosphate(2-) <-> butanoyl-CoA + phosphate in the intracellular. butanoyl-CoA:phosphate butanoyltransferase (EC 2.3.1.19), encoded by Rsph17029_2915 or MetaCyc_GHC8_2959_MONOMER.
- H(+) + butanoyl-CoA + NADPH <-> butanal + CoA + NADP(+) in the intracellular. butanal:NADP+ oxidoreductase (CoA-acylating) (EC 1.2.1.10, 1.2.1.57), no gene assigned.
- H(+) + crotonoyl-CoA(4-) + NADPH <-> butanoyl-CoA + NADP(+) in the intracellular. butanoyl-CoA:NADP+ 2,3-oxidoreductase (EC 1.3.1.86), no gene assigned.
- succinate(2-) + Ubiquinone <-> Ubiquinol + fumarate(2-) in the intracellular. Succinate:ubiquinone oxidoreductase (EC 1.3.5.1), encoded by Rsph17029_2634 or Rsph17029_2635 or Rsph17029_2636 or Rsph17029_2639 or Rsph17029_3884 or Rsph17029_3885 or Rsph17029_3886 or Rsph17029_3887.
- (R)-3-[(R)-3-hydroxybutanoyloxy]butanoate + Poly[(R)-3-hydroxybutanoate]x <-> H2O + poly(3-hydroxybutyrate) in the intracellular. R05118 (EC 3.1.1.75), encoded by Rsph17029_2037.
- ATP + butyrate <-> butanoyl phosphate(2-) + ADP in the intracellular. ATP:butanoate 1-phosphotransferase (EC 2.7.2.7), encoded by MetaCyc_GHC8_2958_MONOMER.